Clostridium_innocuum_HFG2 (aitorres2/Analysis-of-Metabolic-Interactions-in-a-Synthetic-Consortium-Including-Butyrogenic-Gut-Microbes): NAD de novo biosynthesis I (from aspartate)
Organism: [Clostridium] innocuum
7 reactions and 4 genes.

1. deamido-NAD+:ammonia ligase (AMP-forming), EC 6.3.5.1
   NH3 + ATP + Deamido-NAD → PPi + 2 H+ + NAD + AMP  (cytosol)
   Genes: contig_9_59479_61392

2. Deamido-NAD+:L-glutamine amido-ligase (AMP-forming), EC 6.3.5.1
   H2O + ATP + L-Glutamine + Deamido-NAD → PPi + 2 H+ + NAD + L-Glutamate + AMP  (cytosol)
   Genes: contig_9_59479_61392

3. L-Aspartic acid:oxygen oxidoreductase (deaminating), EC 1.4.3.16
   H2O + O2 + L-Aspartate → H2O2 + NH3 + Oxaloacetate  (cytosol)
   Genes: contig_60_4938_6077

4. L-aspartate:oxygen oxidoreductase, EC 1.4.3.16
   O2 + L-Aspartate → H+ + H2O2 + Iminoaspartate  (cytosol)
   Genes: contig_60_4938_6077

5. glycerone phosphate:iminosuccinate alkyltransferase (cyclizing), EC 2.5.1.72
   Iminoaspartate + Glycerone-phosphate → 2 H2O + Phosphate + Quinolinate  (cytosol)
   Genes: contig_60_3960_4841

6. Nicotinate-nucleotide:pyrophosphate phosphoribosyltransferase (carboxylating), EC 2.4.2.19
   H+ + PRPP + Quinolinate → PPi + CO2 + Nicotinate ribonucleotide  (cytosol)
   Genes: contig_60_6112_6885

7. L-aspartate : fumarate oxidoreductase (deaminating), EC 1.4.3.16
   L-Aspartate + Fumarate → H+ + Iminoaspartate + Succinate  (cytosol)
   Genes: contig_60_4938_6077

Genes: contig_9_59479_61392, contig_60_4938_6077, contig_60_6112_6885, contig_60_3960_4841